Phosphatidylcholine Biosynthesis PC(20:5(5Z,8Z,11Z,14Z,17Z)/18:0) (PW168266)

Organism: Rattus norvegicus
Category: Metabolic
Propagated by homology from PW015642

Summary
Phosphatidylcholines (PC) are a class of phospholipids that incorporate a phosphocholine headgroup into a diacylglycerol backbone. They are the most abundant phospholipid in eukaryotic cell membranes and has both structural and signalling roles. In eukaryotes, there exist two phosphatidylcholine biosynthesis pathways: the Kennedy pathway and the methylation pathway. The Kennedy pathway begins with the direct phosphorylation of free choline into phosphocholine followed by conversion into CDP-choline and subsequently phosphatidylcholine. It is the major synthesis route in animals. The methylation pathway involves the 3 successive methylations of phosphatidylethanolamine to form phosphatidylcholine. The first reaction of the Kennedy pathway involves the cytosol-localized enzyme choline/ethanolamine kinase catalyzing the conversion of choline into phosphocholine. Second, choline-phosphate cytidylyltransferase, localized to the endoplasmic reticulum membrane, catalyzes the conversion of phosphocholine to CDP-choline. Last, choline/ethanolaminephosphotransferase catalyzes phosphatidylcholine biosynthesis from CDP-choline. It requires either magnesium or manganese ions as cofactors. A parallel Kennedy pathway forms phosphatidylethanolamine from ethanolamine - the only difference being a different enzyme, ethanolamine-phosphate cytidylyltransferase, catalyzing the second step. Phosphatidylethanolamine is also synthesized from phosphatidylserine in the mitochondrial membrane by phosphatidylserine decarboxylase. Phosphatidylethanolamine funnels into the methylation pathway in which phosphatidylethanolamine N-methyltransferase (PEMT) then catalyzes three sequential N-methylation steps to convert phosphatidylethanolamine to phosphatidylcholine. PEMT uses S-adenosyl-L-methionine as a methyl donor.

Reactions among these elements
1. Ethanolamine + Adenosine triphosphate => O-Phosphoethanolamine + Adenosine diphosphate + Hydrogen Ion; enzyme: Choline/ethanolamine kinase (Chka)
2. Cytidine triphosphate + O-Phosphoethanolamine => Pyrophosphate + CDP-ethanolamine; enzyme: Ethanolamine-phosphate cytidylyltransferase (Pcyt2)
3. CDP-ethanolamine + DG(20:5(5Z,8Z,11Z,14Z,17Z)/18:0/0:0) => Cytidine monophosphate + PE(20:5(5Z,8Z,11Z,14Z,17Z)/18:0); enzyme: Choline/ethanolaminephosphotransferase
4. S-Adenosylmethionine + PE(20:5(5Z,8Z,11Z,14Z,17Z)/18:0) => S-Adenosylhomocysteine + PE-NMe(20:5(5Z,8Z,11Z,14Z,17Z)/18:0); enzyme: Phosphatidylethanolamine N-methyltransferase
5. PE-NMe(20:5(5Z,8Z,11Z,14Z,17Z)/18:0) + S-Adenosylmethionine => PE-NMe2(20:5(5Z,8Z,11Z,14Z,17Z)/18:0) + S-Adenosylhomocysteine; enzyme: Phosphatidylethanolamine N-methyltransferase
6. S-Adenosylmethionine + PE-NMe2(20:5(5Z,8Z,11Z,14Z,17Z)/18:0) => S-Adenosylhomocysteine + PC(20:5(5Z,8Z,11Z,14Z,17Z)/18:0); enzyme: Phosphatidylethanolamine N-methyltransferase
7. Choline + Adenosine triphosphate => Phosphorylcholine + Adenosine diphosphate; enzyme: Choline/ethanolamine kinase (Chka)
8. Phosphorylcholine + Cytidine triphosphate + Hydrogen Ion => CDP-Choline + Pyrophosphate; enzyme: Choline-phosphate cytidylyltransferase (Pcyt1a)
9. CDP-Choline + DG(20:5(5Z,8Z,11Z,14Z,17Z)/18:0/0:0) => Cytidine monophosphate + Hydrogen Ion + PC(20:5(5Z,8Z,11Z,14Z,17Z)/18:0); enzyme: Choline/ethanolaminephosphotransferase
10. Phosphorylcholine => CDP-Choline; enzyme: Choline-phosphate cytidylyltransferase A (Pcyt2)
11. PS(20:5(5Z,8Z,11Z,14Z,17Z)/18:0) => PE(20:5(5Z,8Z,11Z,14Z,17Z)/18:0) + Carbon dioxide; enzyme: Phosphatidylserine decarboxylase

Proteins
Ethanolamine-phosphate cytidylyltransferase (Pcyt2, Q6AZ30); Ethanolamine-phosphate cytidylyltransferase (Pcyt2, O88637); Phosphatidylethanolamine N-methyltransferase (Pemt, Q08388); Phosphatidylethanolamine N-methyltransferase (Pemt, Q5BK89); Choline-phosphate cytidylyltransferase; Choline/ethanolamine kinase; Choline/EthanolaminePhosphoTransferase

Genes in the diagram
Pcyt1b, Etnk2, Selenoi, Pisd

Metabolites
Adenosine diphosphate; Adenosine triphosphate; Carbon dioxide; CDP-Choline; CDP-ethanolamine; Choline; Cytidine monophosphate; Cytidine triphosphate; DG(20:5(5Z,8Z,11Z,14Z,17Z)/18:0/0:0); Ethanolamine; Hydrogen Ion; O-Phosphoethanolamine; PC(20:5(5Z,8Z,11Z,14Z,17Z)/18:0); PE(20:5(5Z,8Z,11Z,14Z,17Z)/18:0); PE-NMe(20:5(5Z,8Z,11Z,14Z,17Z)/18:0); PE-NMe2(20:5(5Z,8Z,11Z,14Z,17Z)/18:0); Phosphorylcholine; PS(20:5(5Z,8Z,11Z,14Z,17Z)/18:0); Pyrophosphate; S-Adenosylhomocysteine; S-Adenosylmethionine